Biosynthesis of unsaturated fatty acids in Actinobacillus pleuropneumoniae serotype 5b (strain L20)
Subsystem of Path2Models BMID000000141372, a genome-scale metabolic model of Actinobacillus pleuropneumoniae serotype 5b (strain L20). It holds 8 reactions and 11 genes.
The model assigns no subsystems; reactions are grouped by the KEGG pathway of their KEGG reaction, so a group may be only a fragment of its pathway. Arrows are two-way because the pipeline did not curate directions.

reaction | equation | compartment | EC | gene rule | PMID
MNXR1839_i: R07765 | H(+) + NADH(2-) + (2E)-Octadecenoyl-[acp] <-> Octadecanoyl-[acyl-carrier protein] + NAD(+) | intracellular | 1.3.1.93 | APL_0755 or APL_0789 | -
MNXR148_i: R07764 | H2O + (2E)-Octadecenoyl-[acp] <-> 3-Hydroxyoctadecanoyl-[acp] | intracellular | 4.2.1.134 | APL_0408 | -
MNXR192_i: R07763 | H(+) + 3-Oxostearoyl-[acp] + NADPH <-> 3-Hydroxyoctadecanoyl-[acp] + NADP(+) | intracellular | 1.1.1.100 | APL_1992 | -
MNXR60504_i: R07759 | H(+) + 3-oxooctadecanoyl-CoA(4-) + NADPH <-> 3-hydroxyoctadecanoyl-CoA(4-) + NADP(+) | intracellular | 1.1.1.-, 1.1.1.211, 1.1.1.330 | APL_1992 | -
MNXR36453_i: R07762 | CO(2) + 3-Oxostearoyl-[acp] + holo-[acyl-carrier protein] <-> carboxyacetyl-[acyl-carrier protein] + palmitoyl-[acyl-carrier protein] | intracellular | 2.3.1.179, 2.3.1.199, 2.3.1.41 | APL_1055 | -
MNXR44311_i: R07951 | H2O + (2E,6Z,9Z,12Z,15Z,18Z)-Tetracosahexa-2,6,9,12,15,18-enoyl-CoA <-> (6Z,9Z,12Z,15Z,18Z)-3-Hydroxytetracosapenta-6,9,12,15,18-enoyl-CoA | intracellular | 4.2.1.- | APL_0888 | -
MNXR1988_i: Palmitoyl-CoA hydrolase | H2O + palmitoyl-CoA <-> H(+) + palmitate + CoA | intracellular | 3.1.2.2, 3.1.2.22 | APL_0971 or APL_0397 or APL_1413 or MetaCyc_GHV7_985_MONOMER or MetaCyc_GHV7_1809_MONOMER | -
MNXR44302_i: R07935 | H2O + (2E,6Z,9Z,12Z,15Z,18Z,21Z)-Tetracosahepta-2,6,9,12,15,18,21-enoyl- CoA <-> (6Z,9Z,12Z,15Z,18Z,21Z)-3-Hydroxytetracosahexa-6,9,12,15,18,21- enoyl-CoA | intracellular | 4.2.1.-, 4.2.1.74 | APL_0888 | -